One subsystem of SRR9220424.asm1 (Gibbons-Lab/2021_microbiome_course_data), a genome-scale metabolic model of an organism or community that the file does not name: 162 reactions and 157 genes (part 2 of 2).
The model file names no subsystems; reactions are grouped by the subsystem or pathway that their identifiers have in BiGG, VMH, KEGG or MetaCyc, so a group may be only a fragment of its pathway.

83. Maltohexaose transport via ABC system
   ATP [cytosol] + H2O [cytosol] + Maltohexaose [extracellular space] => ADP [cytosol] + H+ [cytosol] + Maltohexaose [cytosol] + Phosphate [cytosol]
   Genes: k79_466_15 and k79_502_6 and k79_86_6

84. Maltotriose transport via ABC system, EC 3.6.3
   ATP [cytosol] + H2O [cytosol] + Maltotriose [extracellular space] => ADP [cytosol] + H+ [cytosol] + Maltotriose [cytosol] + Phosphate [cytosol]
   Genes: k79_466_15 or (k79_198_7 and k79_77_19) or (k79_466_15 and k79_502_6 and k79_86_6)

85. Maltose transport via ABC system, EC 3.6.3.19
   ATP [cytosol] + H2O [cytosol] + Maltose [extracellular space] => ADP [cytosol] + H+ [cytosol] + Maltose [cytosol] + Phosphate [cytosol]
   Genes: k79_466_15 or k79_86_6 or (k79_198_7 and k79_206_12) or (k79_198_7 and k79_77_19) or (k79_206_11 and k79_206_12) or (k79_44_12 and k79_466_15) or (k79_466_14 and k79_466_15) or (k79_466_15 and k79_502_6) or (k79_206_13 and k79_44_12 and k79_466_15) or (k79_502_6 and k79_77_18 and k79_86_6) or (k79_206_11 and k79_206_13 and k79_77_19 and k79_86_6)

86. Maltose transport via PEP:Pyr PTS
   Maltose [extracellular space] + Phosphoenolpyruvate [cytosol] => Maltose 6'-phosphate [cytosol] + Pyruvate [cytosol]
   Genes: (k79_322_40 and k79_472_43) or (k79_284_7 and k79_322_40 and k79_472_43)

87. Malate HNa lactate antiporter
   2 H+ [extracellular space] + L-Lactate [cytosol] + L-Malate [extracellular space] + Sodium [cytosol] => 2 H+ [cytosol] + L-Lactate [extracellular space] + L-Malate [cytosol] + Sodium [extracellular space]
   Genes: k79_0_5

88. L malate reversible transport via proton symport
   H+ [extracellular space] + L-Malate [extracellular space] => H+ [cytosol] + L-Malate [cytosol]
   Genes: k79_44_25

89. Mannobiose transport via ABC transporter
   ATP [cytosol] + H2O [cytosol] + Mannobiose (beta-1,4) [extracellular space] => ADP [cytosol] + H+ [cytosol] + Mannobiose (beta-1,4) [cytosol] + Phosphate [cytosol]
   Genes: k79_161_15

90. Mannotetraose transport via ABC transporter
   ATP [cytosol] + H2O [cytosol] + Mannotetraose [extracellular space] => ADP [cytosol] + H+ [cytosol] + Mannotetraose [cytosol] + Phosphate [cytosol]

91. D-mannose transport via PEP:Pyr PTS
   D-Mannose [extracellular space] + Phosphoenolpyruvate [cytosol] => D-Mannose 6-phosphate [cytosol] + Pyruvate [cytosol]
   Genes: k79_352_3 or k79_397_4 or (k79_322_40 and k79_472_43) or (k79_397_5 and k79_397_6) or (k79_322_40 and k79_352_3 and k79_472_43) or (k79_397_4 and k79_397_5 and k79_397_6) or (k79_284_7 and k79_322_40 and k79_352_3 and k79_472_43)

92. Melibiose transport via ABC system (import)
   ATP [cytosol] + H2O [cytosol] + Melibiose [extracellular space] => ADP [cytosol] + H+ [cytosol] + Melibiose [cytosol] + Phosphate [cytosol]
   Genes: k79_198_7 and k79_77_19

93. L-Methionine S-oxide transport via ABC system
   ATP [cytosol] + H2O [cytosol] + L-Methionine Sulfoxide [extracellular space] => ADP [cytosol] + H+ [cytosol] + L-Methionine Sulfoxide [cytosol] + Phosphate [cytosol]
   Genes: k79_167_4

94. L-Methionine R-oxide transport via ABC system
   ATP [cytosol] + H2O [cytosol] + L-methionine-R-sulfoxide [extracellular space] => ADP [cytosol] + H+ [cytosol] + L-methionine-R-sulfoxide [cytosol] + Phosphate [cytosol]
   Genes: k79_167_4

95. L methionine R oxide transport via ABC system
   ATP [cytosol] + H2O [cytosol] + L methionine R oxide [extracellular space] => ADP [cytosol] + H+ [cytosol] + L methionine R oxide [cytosol] + Phosphate [cytosol]
   Genes: (k79_167_4 and k79_167_5 and k79_167_6) or (k79_351_4 and k79_351_5 and k79_378_5 and k79_448_1)

96. L methionine S oxide transport via ABC system
   ATP [cytosol] + H2O [cytosol] + L Methionine S oxide [extracellular space] => ADP [cytosol] + H+ [cytosol] + L Methionine S oxide [cytosol] + Phosphate [cytosol]
   Genes: (k79_167_4 and k79_167_5 and k79_167_6) or (k79_351_4 and k79_351_5 and k79_378_5 and k79_448_1)

97. L-methionine transport via ABC system
   ATP [cytosol] + H2O [cytosol] + L-Methionine [extracellular space] => ADP [cytosol] + H+ [cytosol] + L-Methionine [cytosol] + Phosphate [cytosol]
   Genes: k79_167_5 or k79_322_61 or k79_351_5 or k79_378_4 or k79_378_5 or k79_437_22 or (k79_167_4 and k79_167_5) or (k79_167_4 and k79_167_6) or (k79_167_4 and k79_167_5 and k79_167_6) or (k79_351_4 and k79_351_5 and k79_378_5 and k79_448_1)

98. D-Mannitol 1-phosphate transport (transport mechanism unknown - evidence from biolog data)
   D-Mannitol 1-phosphate [extracellular space] <=> D-Mannitol 1-phosphate [cytosol]

99. Mannitol transport via PEP:Pyr PTS
   D-Mannitol [extracellular space] + Phosphoenolpyruvate [cytosol] => D-Mannitol 1-phosphate [cytosol] + Pyruvate [cytosol]
   Genes: k79_322_40 and k79_472_43

100. Manganese transport via ABC system, EC 3.6.3.35
   ATP [cytosol] + H2O [cytosol] + Manganese [extracellular space] => ADP [cytosol] + H+ [cytosol] + Manganese [cytosol] + Phosphate [cytosol]
   Genes: k79_243_19 or k79_327_17 or k79_383_9

101. Methanesulfonate transport via ABC system
   ATP [cytosol] + H2O [cytosol] + Methanesulfonate [extracellular space] => ADP [cytosol] + H+ [cytosol] + Methanesulfonate [cytosol] + Phosphate [cytosol]
   Genes: k79_231_1

102. NADH: quinone oxidoreductas, NQR-type
   4 H+ [cytosol] + Sodium [cytosol] + NADH [cytosol] + Ubiquinone-8 [cytosol] => 3 H+ [periplasm] + Sodium [periplasm] + NAD+ [cytosol] + Ubiquinol-8 [cytosol]
   Genes: k79_25_13 and k79_25_15 and k79_25_16

103. Potassium/sodium symport system (periplasm)
   Potassium [periplasm] + Sodium [periplasm] => Potassium [cytosol] + Sodium [cytosol]
   Genes: k79_252_2

104. Ammonia ireversible transport (periplasm)
   H+ [periplasm] + Ammonium [periplasm] => H+ [cytosol] + Ammonium [cytosol]
   Genes: k79_24_20

105. Nitrite transport in via proton symport, reversible
   H+ [extracellular space] + Nitrite [extracellular space] => H+ [cytosol] + Nitrite [cytosol]
   Genes: k79_384_7

106. OXAt_1
   Oxalate [extracellular space] <=> Oxalate [cytosol]

107. Phosphate transport via ABC system, EC 3.6.3.27
   ATP [cytosol] + H2O [cytosol] + Phosphate [extracellular space] => ADP [cytosol] + H+ [cytosol] + 2 Phosphate [cytosol]
   Genes: k79_216_30 or k79_216_31 or k79_216_32 or k79_216_33 or (k79_216_30 and k79_216_31) or (k79_216_30 and k79_216_31 and k79_216_32) or (k79_216_30 and k79_216_31 and k79_216_33) or (k79_216_30 and k79_216_31 and k79_216_32 and k79_216_33)

108. Phosphate transport in/out via three Na+ symporter
   3 Sodium [extracellular space] + Phosphate [extracellular space] => 3 Sodium [cytosol] + Phosphate [cytosol]
   Genes: k79_151_11

109. Propanoyl phosphate transport (transport mechanism unknown - evidence from biolog data)
   Propanoyl phosphate [extracellular space] <=> Propanoyl phosphate [cytosol]

110. Diphosphate transport in via ABC system
   ATP [cytosol] + H2O [cytosol] + Diphosphate [extracellular space] => ADP [cytosol] + H+ [cytosol] + Phosphate [cytosol] + Diphosphate [cytosol]
   Genes: k79_216_30 and k79_216_31 and k79_216_32 and k79_216_33

111. Tripeptide Opp3 transport
   ATP [cytosol] + H2O [cytosol] + Proline-histidine-glutamine tripeptide [extracellular space] => ADP [cytosol] + H+ [cytosol] + Phosphate [cytosol] + Proline-histidine-glutamine tripeptide [cytosol]
   Genes: k79_161_14 and k79_161_15 and k79_324_18 and k79_459_16 and k79_459_18

112. L-proline transport via ABC system
   ATP [cytosol] + H2O [cytosol] + L-Proline [extracellular space] => ADP [cytosol] + H+ [cytosol] + Phosphate [cytosol] + L-Proline [cytosol]
   Genes: k79_214_66 or k79_261_13 or k79_322_61 or k79_351_5 or k79_378_4 or k79_378_5 or k79_437_22 or k79_91_8

113. Putrescine transport via ABC system, EC 3.6.3.31
   ATP [cytosol] + H2O [cytosol] + Putrescine [extracellular space] => ADP [cytosol] + H+ [cytosol] + Phosphate [cytosol] + Putrescine [cytosol]
   Genes: k79_159_23 or k79_449_18 or k79_496_11 or k79_496_14 or k79_95_5 or (k79_496_10 and k79_496_11 and k79_496_9) or (k79_496_11 and k79_496_12 and k79_496_9) or (k79_496_12 and k79_496_13 and k79_496_14 and k79_496_8)

114. Riboflavin transport in via proton symport
   H+ [extracellular space] + Riboflavin C17H20N4O6 [extracellular space] => H+ [cytosol] + Riboflavin C17H20N4O6 [cytosol]
   Genes: k79_481_7 or (k79_235_10 and k79_235_8 and k79_235_9 and k79_481_7)

115. L-rhamnose transport (ATP-dependent)
   ATP [cytosol] + H2O [cytosol] + L-Rhamnose [extracellular space] => ADP [cytosol] + H+ [cytosol] + Phosphate [cytosol] + L-Rhamnose [cytosol]
   Genes: k79_324_20 and k79_324_21 and k79_437_21 and k79_459_16 and k79_459_19

116. Salicin transport via PEP:Pyr PTS
   Phosphoenolpyruvate [cytosol] + Salicin [extracellular space] => Pyruvate [cytosol] + Salicin 6-phosphate [cytosol]
   Genes: k79_472_43 or (k79_322_40 and k79_472_43) or (k79_0_14 and k79_322_40 and k79_472_43)

117. SALCt
   Salicylate [extracellular space] <=> Salicylate [cytosol]

118. Tripeptide transport
   ATP [cytosol] + H2O [cytosol] + Serine-glutamine-glycine tripeptide [extracellular space] => ADP [cytosol] + H+ [cytosol] + Phosphate [cytosol] + Serine-glutamine-glycine tripeptide [cytosol]
   Genes: k79_161_14 and k79_161_15 and k79_324_18 and k79_459_16 and k79_459_18

119. L-serine transport via ABC system (periplasm)
   ATP [cytosol] + H2O [cytosol] + L-Serine [periplasm] => ADP [cytosol] + H+ [cytosol] + Phosphate [cytosol] + L-Serine [cytosol]
   Genes: k79_206_34 and k79_206_35 and k79_206_36

120. L serine reversible transport via proton symport
   H+ [extracellular space] + L-Serine [extracellular space] => H+ [cytosol] + L-Serine [cytosol]
   Genes: k79_241_38

121. Siderophore Mediated Iron Acquisition: Staphyloferrin A transport via ABC
   ATP [cytosol] + H2O [cytosol] + Iron bound extracellular staphyloferrin B [extracellular space] => ADP [cytosol] + Fe2+ [cytosol] + H+ [cytosol] + Phosphate [cytosol] + Staphyloferrin B [cytosol]
   Genes: k79_151_6

122. STFRNBt
   Staphyloferrin B [cytosol] => Staphyloferrin B [extracellular space]

123. Siderophore Mediated Iron Acquisition: Staphyloferrin B transport via ABC
   ATP [cytosol] + H2O [cytosol] + Iron bound extracellular staphyloferrin A [extracellular space] => ADP [cytosol] + Fe2+ [cytosol] + H+ [cytosol] + Phosphate [cytosol] + Staphyloferrin A [cytosol]
   Genes: k79_151_6 and k79_377_4

124. Siderophore Mediated Iron Acquisition: Staphyloferrin A export
   ATP [cytosol] + H2O [cytosol] + Staphyloferrin A [cytosol] => ADP [cytosol] + H+ [cytosol] + Phosphate [cytosol] + Staphyloferrin A [extracellular space]
   Genes: k79_151_6

125. Spermidine transport via ABC system, EC 3.6.3.31
   ATP [cytosol] + H2O [cytosol] + Spermidine [extracellular space] => ADP [cytosol] + H+ [cytosol] + Phosphate [cytosol] + Spermidine [cytosol]
   Genes: k79_496_11 or k79_496_9 or (k79_496_10 and k79_496_11 and k79_496_9) or (k79_496_11 and k79_496_12 and k79_496_9) or (k79_496_12 and k79_496_13 and k79_496_14 and k79_496_8)

126. Sucrose ABC transporter (periplasm)
   ATP [cytosol] + H2O [cytosol] + Sucrose [periplasm] => ADP [cytosol] + H+ [cytosol] + Phosphate [cytosol] + Sucrose [cytosol]
   Genes: k79_206_12 and k79_293_2 and k79_86_6

127. Sucrose transport via PEP:Pyr PTS
   Phosphoenolpyruvate [cytosol] + Sucrose [extracellular space] => Pyruvate [cytosol] + Sucrose 6-phosphate [cytosol]
   Genes: k79_466_5 or (k79_322_40 and k79_472_43) or (k79_322_40 and k79_466_5 and k79_472_43)

128. Sulfate transport via ABC system, EC 3.6.3.25
   ATP [cytosol] + H2O [cytosol] + Sulfate [extracellular space] => ADP [cytosol] + H+ [cytosol] + Phosphate [cytosol] + Sulfate [cytosol]
   Genes: k79_506_22 or k79_86_8 or k79_95_5 or (k79_506_22 and k79_86_9) or (k79_86_8 and k79_86_9) or (k79_95_2 and k79_95_3 and k79_95_4 and k79_95_5)

129. Sulfur diffusion
   Sulfur [extracellular space] <=> Sulfur [cytosol]
   Genes: none (spontaneous)

130. Tartrate/succinate antiporter
   Succinate [cytosol] + L-tartrate [extracellular space] <=> Succinate [extracellular space] + L-tartrate [cytosol]

131. Taurine transport via ABC system, EC 3.6.3.36
   ATP [cytosol] + H2O [cytosol] + Taurine [extracellular space] => ADP [cytosol] + H+ [cytosol] + Phosphate [cytosol] + Taurine [cytosol]
   Genes: k79_231_1 or k79_299_33 or (k79_299_34 and k79_299_35 and k79_468_9)

132. Thiamine transport via ABC system
   ATP [cytosol] + H2O [cytosol] + Thiamin [extracellular space] => ADP [cytosol] + H+ [cytosol] + Phosphate [cytosol] + Thiamin [cytosol]
   Genes: k79_441_7

133. Trehalose  transport via ABC system
   ATP [cytosol] + H2O [cytosol] + Trehalose [extracellular space] => ADP [cytosol] + H+ [cytosol] + Phosphate [cytosol] + Trehalose [cytosol]
   Genes: k79_466_15 or (k79_502_6 and k79_77_18 and k79_86_6)

134. Trehalose transport via PEP:Pyr PTS, EC 2.7.1.69
   Phosphoenolpyruvate [cytosol] + Trehalose [extracellular space] => Pyruvate [cytosol] + Alpha,alpha'-Trehalose 6-phosphate [cytosol]
   Genes: k79_284_7 or (k79_0_14 and k79_322_40 and k79_472_43) or (k79_322_40 and k79_466_5 and k79_472_43)

135. Thiosulfate transport via ABC system, EC 3.6.3.25
   ATP [cytosol] + H2O [cytosol] + Thiosulfate [extracellular space] => ADP [cytosol] + H+ [cytosol] + Phosphate [cytosol] + Thiosulfate [cytosol]
   Genes: k79_506_22 or k79_86_8 or (k79_506_22 and k79_86_9) or (k79_86_8 and k79_86_9) or (k79_95_2 and k79_95_3 and k79_95_4 and k79_95_5)

136. Urate permease
   H+ [extracellular space] + Urate [extracellular space] => H+ [cytosol] + Urate [cytosol]
   Genes: k79_370_15

137. Uracil transport in via proton symport
   H+ [extracellular space] + Uracil [extracellular space] => H+ [cytosol] + Uracil [cytosol]
   Genes: k79_19_2 or k79_370_15

138. L-valine transport via ABC system
   ATP [cytosol] + H2O [cytosol] + L-Valine [extracellular space] => ADP [cytosol] + H+ [cytosol] + Phosphate [cytosol] + L-Valine [cytosol]
   Genes: k79_322_61 or k79_351_5 or k79_378_4 or k79_378_5 or k79_437_22 or (k79_206_34 and k79_206_35 and k79_206_36 and k79_206_37)

139. Xanthine transport in via proton symport
   H+ [extracellular space] + Xanthine [extracellular space] => H+ [cytosol] + Xanthine [cytosol]
   Genes: k79_19_2 or k79_370_15

140. Xylotriose ABC transport
   ATP [cytosol] + H2O [cytosol] + Xylotriose [extracellular space] => ADP [cytosol] + H+ [cytosol] + Phosphate [cytosol] + Xylotriose [cytosol]
   Genes: k79_442_13

141. Oligo-xylan ABC transport
   ATP [cytosol] + H2O [cytosol] + Xylan (4 backbone units, 1 glcur side chain) [extracellular space] => ADP [cytosol] + H+ [cytosol] + Phosphate [cytosol] + Xylan (4 backbone units, 1 glcur side chain) [cytosol]
   Genes: k79_442_13 or (k79_324_20 and k79_324_21 and k79_459_16)

142. Xylobiose ABC transport
   ATP [cytosol] + H2O [cytosol] + Xylobiose [extracellular space] => ADP [cytosol] + H+ [cytosol] + Phosphate [cytosol] + Xylobiose [cytosol]
   Genes: k79_442_13

143. D-xylose transport via ABC system
   ATP [cytosol] + H2O [cytosol] + D-Xylose [extracellular space] => ADP [cytosol] + H+ [cytosol] + Phosphate [cytosol] + D-Xylose [cytosol]
   Genes: k79_442_13 or (k79_206_27 and k79_392_13 and k79_551_2) or (k79_324_20 and k79_324_21 and k79_459_16)

144. D-xylose transport in via proton symport
   H+ [extracellular space] + D-Xylose [extracellular space] => H+ [cytosol] + D-Xylose [cytosol]
   Genes: k79_555_19

145. Zinc transport via ABC system, EC 3.6.3.5
   ATP [cytosol] + H2O [cytosol] + Zinc [extracellular space] => ADP [cytosol] + H+ [cytosol] + Phosphate [cytosol] + Zinc [cytosol]
   Genes: k79_188_7 or k79_214_78 or k79_214_90 or k79_346_36 or k79_383_9 or k79_441_7 or (k79_241_29 and k79_324_17)

146. Facilitated diffusion
   Folate [extracellular space] => Folate [cytosol]
   Genes: k79_235_10 and k79_235_8 and k79_235_9

147. Acetoin transport via ABC system
   R Acetoin [extracellular space] + ATP [cytosol] + H2O [cytosol] => R Acetoin [cytosol] + ADP [cytosol] + H+ [cytosol] + Phosphate [cytosol]
   Genes: k79_227_10 or (k79_319_4 and k79_472_51)

148. Acetoin efflux  via ABC system
   R Acetoin [cytosol] + ATP [cytosol] + H2O [cytosol] => R Acetoin [extracellular space] + ADP [cytosol] + H+ [cytosol] + Phosphate [cytosol]
   Genes: k79_319_4 and k79_472_51

149. Cobalt (Co+2) transport via diffusion (extracellular to cytoplasm)
   Co2+ [cytosol] <=> Co2+ [extracellular space]
   Genes: k79_198_5 or k79_247_13

150. Cobalt transport via ABC system
   ATP [cytosol] + Co2+ [extracellular space] + H2O [cytosol] => ADP [cytosol] + Co2+ [cytosol] + H+ [cytosol] + Phosphate [cytosol]
   Genes: k79_235_10 or k79_235_9 or k79_299_18 or (k79_241_29 and k79_324_17) or (k79_235_10 and k79_235_8 and k79_235_9)

151. Copper transport via ABC system, EC 3.6.3.4
   ATP [cytosol] + Copper [extracellular space] + H2O [cytosol] => ADP [cytosol] + Copper [cytosol] + H+ [cytosol] + Phosphate [cytosol]
   Genes: k79_246_5

152. Copper export via ATPase, EC 3.6.3.4
   ATP [cytosol] + Copper [cytosol] + H2O [cytosol] => ADP [cytosol] + Copper [extracellular space] + H+ [cytosol] + Phosphate [cytosol]
   Genes: k79_246_5

153. D-methionine transport via ABC system
   ATP [cytosol] + H2O [cytosol] + D-Methionine [extracellular space] => ADP [cytosol] + H+ [cytosol] + D-Methionine [cytosol] + Phosphate [cytosol]
   Genes: (k79_167_4 and k79_167_6) or (k79_167_4 and k79_167_5 and k79_167_6) or (k79_351_4 and k79_351_5 and k79_378_5 and k79_448_1)

154. Methionine antiporter
   H+ [extracellular space] + D-Methionine [cytosol] => H+ [cytosol] + D-Methionine [extracellular space]
   Genes: k79_0_5

155. Magnesium transport via ABC system, EC 3.6.3.2
   ATP [cytosol] + H2O [cytosol] + Magnesium [extracellular space] => ADP [cytosol] + H+ [cytosol] + Magnesium [cytosol] + Phosphate [cytosol]
   Genes: k79_247_13 or k79_292_19

156. Magnesium transport in/out via permease (no H+)
   Magnesium [cytosol] <=> Magnesium [extracellular space]
   Genes: k79_198_5 or k79_241_31 or k79_247_13

157. Molybdate transport via ABC system, EC 3.6.3.29
   ATP [cytosol] + H2O [cytosol] + Molybdate [extracellular space] => ADP [cytosol] + H+ [cytosol] + Molybdate [cytosol] + Phosphate [cytosol]
   Genes: k79_506_22 or k79_86_12 or k79_86_8 or (k79_506_22 and k79_86_9) or (k79_71_2 and k79_86_9) or (k79_86_10 and k79_86_9) or (k79_86_12 and k79_86_9) or (k79_86_8 and k79_86_9) or (k79_88_6 and k79_95_4) or (k79_86_10 and k79_86_12 and k79_86_9) or (k79_86_12 and k79_86_8 and k79_86_9)

158. T06232b, EC 3.6.3.29
   ATP [cytosol] + H2O [cytosol] + Molybdate [cytosol] => ADP [cytosol] + H+ [cytosol] + Molybdate [extracellular space] + Phosphate [cytosol]
   Genes: k79_86_10 and k79_86_9

159. Nickel transport via ABC system, EC 3.6.3.24
   ATP [cytosol] + H2O [cytosol] + Nickel [extracellular space] => ADP [cytosol] + H+ [cytosol] + Nickel [cytosol] + Phosphate [cytosol]
   Genes: k79_167_6 or (k79_241_29 and k79_324_17) or (k79_241_28 and k79_241_29 and k79_468_9) or (k79_241_26 and k79_24_10 and k79_324_17 and k79_324_18 and k79_459_16)

160. Nickel transport in/out via permease(noH+)
   Nickel [cytosol] <=> Nickel [extracellular space]

161. D-ribose transport via ABC system, EC 3.6.3.17
   ATP [cytosol] + H2O [cytosol] + D-Ribose [extracellular space] => ADP [cytosol] + H+ [cytosol] + Phosphate [cytosol] + D-Ribose [cytosol]
   Genes: (k79_206_11 and k79_206_12) or (k79_392_13 and k79_551_2) or (k79_206_23 and k79_392_13 and k79_551_2) or (k79_216_16 and k79_392_13 and k79_551_2) or (k79_392_13 and k79_392_8 and k79_551_2) or (k79_502_6 and k79_77_18 and k79_86_6) or (k79_206_11 and k79_206_13 and k79_77_19 and k79_86_6)

162. D ribose transport out via ABC system
   ATP [cytosol] + H2O [cytosol] + D-Ribose [cytosol] => ADP [cytosol] + H+ [cytosol] + Phosphate [cytosol] + D-Ribose [extracellular space]
   Genes: k79_392_13 and k79_392_8 and k79_551_2

Subsystem: Transport